Nitrogen metabolism in Pseudomonas fluorescens SBW25
Subsystem of AGORA2 Pseudomonas fluorescens SBW25, a genome-scale metabolic model of Pseudomonas fluorescens SBW25, version 2.01. It holds 5 reactions and 3 genes.
Reactions are grouped by the subsystem they have in other AGORA2 strains.

- Nicotinamide adenine dinucleotide - reduced + 2 Nitric oxide + 2 O2 => proton + Nicotinamide adenine dinucleotide + 2 Nitrate in the cytoplasm. nitric oxide dioxygenase (EC 1.14.12.17), encoded by 216595.4.5274_87.peg. MetaNetX MNXR3849.
- proton + Nicotinamide adenine dinucleotide - reduced + Nitrate => Water + Nicotinamide adenine dinucleotide + Nitrite in the cytoplasm. nitrate reductase NADH (EC 1.7.1.1), encoded by 216595.4.3575_34.peg.
- proton + Nicotinamide adenine dinucleotide phosphate - reduced + Nitrate => Water + Nicotinamide adenine dinucleotide phosphate + Nitrite in the cytoplasm. nitrate reductase NADPH (EC 1.7.1.3), encoded by 216595.4.3575_34.peg. MetaNetX MNXR6576.
- Nicotinamide adenine dinucleotide phosphate - reduced + 2 Nitric oxide + 2 O2 => proton + Nicotinamide adenine dinucleotide phosphate + 2 Nitrate in the cytoplasm. nitric oxide dioxygenase (EC 1.14.12.17), encoded by 216595.4.5274_87.peg. MetaNetX MNXR3850.
- Water + 2 proton + (-)-Ureidoglycolate => Carbon dioxide + glyoxylate + 2 Ammonium in the cytoplasm. Ureidoglycolate hydrolase (EC 3.5.3.19), encoded by PFLU_RS21400. MetaNetX MNXR84388.

Genes: 216595.4.5274_87.peg, 216595.4.3575_34.peg, PFLU_RS21400